One subsystem of AGORA2 Enterococcus faecium VAN 332, a genome-scale metabolic model of Enterococcus faecium VAN 332, version 2.01: 7 reactions and 4 genes.

- H+ + Pyruvate + Thiamine diphosphate → CO2 + Hydroxy ethyl Thiamin diphosphate in the cytosol. pyruvatethiamin diphosphate acetaldehydetransferase (EC 2.2.1.6), encoded by SKU_RS10785 or (SKU_RS13315 and SKU_RS13310).
- 2-Oxoglutarate + L-isoleucine ⇌ 3-methyl-2-oxopentanoate + L-glutamate in the cytosol. Isoleucine Transaminase (EC 2.6.1.42), encoded by 1157468.3.1840_18.peg.
- 3-methyl-2-oxopentanoate + CoA + NAD+ → 2-methylbutanoyl-CoA(4-) + CO2 + NADH in the cytosol. 2-oxoisovalerate dehydrogenase (acylating; 3-methyl-2-oxopentanoate) (EC 1.2.1.25), no gene assigned.
- 2-Oxoglutarate + L-leucine ⇌ 4-methyl-2-oxopentanoate + L-glutamate in the cytosol. Leucine Transaminase (EC 2.6.1.42, 2.6.1.6, 2.6.1.67), encoded by 1157468.3.1840_18.peg.
- 4-methyl-2-oxopentanoate + CoA + NAD+ ⇌ CO2 + Isovaleryl-CoA + NADH in the cytosol. 2-oxoisovalerate dehydrogenase (acylating; 4-methyl-2-oxopentaoate) (EC 1.2.1.25), no gene assigned.
- 2-Oxoglutarate + L-valine ⇌ 3-methyl-2-oxobutanoate + L-glutamate in the cytosol. Valine Transaminase (EC 2.6.1.42, 2.6.1.6), encoded by 1157468.3.1840_18.peg.
- S-Acetyldihydrolipoamide + Thiamine diphosphate → Hydroxy ethyl Thiamin diphosphate + lipoamide in the cytosol. Lipoamide synthase (EC 1.2.4.1), encoded by SKU_RS13310 and SKU_RS13315.

Genes: SKU_RS10785, SKU_RS13315, SKU_RS13310, 1157468.3.1840_18.peg

Subsystem: Valine, leucine, and isoleucine metabolism